De Novo Triacylglycerol Biosynthesis TG(14:0/15:0/24:0) (SMP0063982, PW064992)

Organism: Mus musculus
Category: Metabolic

Summary:
A triglyceride (TG, triacylglycerol, TAG, or triacylglyceride) is an ester derived from glycerol and three fatty acids. Triglycerides are the main constituents of body fat in humans and other animals, as well as vegetable fat. They are also present in the blood to enable the bidirectional transference of adipose fat and blood glucose from the liver, and are a major component of human skin oils (Wikipedia). De novo biosynthesis of triglycerides is also known as the phosphatidic acid pathway, and it is mainly associated with the liver and adipose tissue. All membrane-localized enzymes are coloured dark green in the image. First, dihydroxyacetone phosphate (or glycerone phosphate) from glycolysis is used by the cytosolic enzyme glycerol-3-phosphate dehydrogenase [NAD(+)] to synthesize sn-glycerol 3-phosphate. Second, the mitochondrial outer membrane enzyme glycerol-3-phosphate acyltransferase esterifies an acyl-group to the sn-1 position of sn-glycerol 3-phosphate to form 1-acyl-sn-glycerol 3-phosphate (lysophosphatidic acid or LPA). The next three steps are localized to the endoplasmic reticulum membrane. The enzyme 1-acyl-sn-glycerol-3-phosphate acyltransferase converts LPA into phosphatidic acid (1,2-diacyl-sn-glycerol 3-phosphate) by esterifying an acyl-group to the sn-2 position of the glycerol backbone. Next, magnesium-dependent phosphatidate phosphatase catalyzes the conversion of phosphatidic acid into diacylglycerol. Last, the enzyme diacylglycerol O-acyltransferase synthesizes triacylglycerol from diacylglycerol and a fatty acyl-CoA.

Reactions and transport:
1. NADH + Dihydroxyacetone phosphate + Hydrogen Ion => NAD + Glycerol 3-phosphate; catalysed by Glycerol-3-phosphate dehydrogenase [NAD(+)], cytoplasmic (Gpd1)
2. Tetradecanoyl-CoA + Glycerol 3-phosphate => Coenzyme A + LPA(14:0/0:0); catalysed by Glycerol-3-phosphate acyltransferase 1, mitochondrial (Gpam)
3. Transport: LPA(14:0/0:0) [Mitochondrial Outer Membrane] => LPA(14:0/0:0) [Endoplasmic Reticulum Membrane]
4. Pentadecanoyl-CoA + LPA(14:0/0:0) => Coenzyme A + PA(14:0/15:0); catalysed by 1-acyl-sn-glycerol-3-phosphate acyltransferase beta (Agpat2)
5. Water + PA(14:0/15:0) => DG(14:0/15:0/0:0) + Phosphate; catalysed by Phosphatidate phosphatase LPIN1 (Lpin1)
6. Tetracosanoyl-CoA + DG(14:0/15:0/0:0) => Coenzyme A + TG(14:0/15:0/24:0); catalysed by Diacylglycerol O-acyltransferase 1 (Dgat1)

Linked pathways:
Glycolysis via Dihydroxyacetone phosphate

Proteins:
Diacylglycerol O-acyltransferase 1 (Dgat1, Q9Z2A7); Glycerol-3-phosphate acyltransferase 1, mitochondrial (Gpam, Q61586); Phosphatidate phosphatase LPIN1 (Lpin1, Q91ZP3); 1-acyl-sn-glycerol-3-phosphate acyltransferase beta (Agpat2, Q8K3K7); Glycerol-3-phosphate dehydrogenase [NAD(+)], cytoplasmic (Gpd1, P13707)

Metabolites:
Coenzyme A; DG(14:0/15:0/0:0); Dihydroxyacetone phosphate; Glycerol 3-phosphate; Hydrogen Ion; LPA(14:0/0:0); NAD; NADH; PA(14:0/15:0); Pentadecanoyl-CoA; Phosphate; TG(14:0/15:0/24:0); Tetracosanoyl-CoA; Tetradecanoyl-CoA; Water